A KEGG organism pathway
Organism: Chloroflexus aurantiacus (Prokaryotes > Bacteria > Chloroflexota > Chloroflexus)
The steps and any description are KEGG's general ones. This genome's genes are matched to them by orthology.

[Reaction sequence 1]
(1) D-Glucose 1-phosphate => dTDP-glucose. dTTP + D-Glucose 1-phosphate <=> Diphosphate + dTDP-glucose (R02328, EC 2.7.7.24). Catalysed by glucose-1-phosphate thymidylyltransferase: Caur_1759, Caur_1942, Caur_1968; UDP-N-acetylglucosamine diphosphorylase / glucose-1-phosphate thymidylyltransferase / UDP-N-acetylgalactosamine diphosphorylase / glucosamine-1-phosphate N-acetyltransferase / galactosamine-1-phosphate N-acetyltransferase: Caur_1799.
(2) dTDP-glucose => dTDP-4-oxo-6-deoxy-D-glucose. dTDP-glucose <=> dTDP-4-oxo-6-deoxy-D-glucose + H2O (R06513, EC 4.2.1.46). Catalysed by dTDP-glucose 4,6-dehydratase: Caur_1217, Caur_2312.
(3) dTDP-4-oxo-6-deoxy-D-glucose <=> dTDP-4-dehydro-beta-L-rhamnose (R06514, EC 5.1.3.13). Catalysed by dTDP-4-dehydrorhamnose 3,5-epimerase: Caur_1214.
(4) dTDP-4-dehydro-beta-L-rhamnose => dTDP-L-rhamnose. dTDP-L-rhamnose + NADP+ <=> dTDP-4-dehydro-beta-L-rhamnose + NADPH + H+ (R02777, EC 1.1.1.133). Catalysed by dTDP-4-dehydrorhamnose reductase: Caur_0409, Caur_1114.

[Reaction sequence 2]
(1) D-Fructose 6-phosphate <=> D-Mannose 6-phosphate. D-Mannose 6-phosphate <=> D-Fructose 6-phosphate (R00772, EC 5.3.1.8). Catalysed by mannose-6-phosphate isomerase: Caur_1838.
(2) D-Mannose 6-phosphate <=> D-Mannose 1-phosphate (R01818, EC 5.4.2.8). Catalysed by phosphomannomutase: Caur_0044; phosphomannomutase / phosphoglucomutase: Caur_1516; mannose-1-phosphate guanylyltransferase / phosphomannomutase: Caur_2960.
(3) D-Mannose 1-phosphate => GDP-mannose. GTP + D-Mannose 1-phosphate <=> Diphosphate + GDP-mannose (R00885, EC 2.7.7.13). Catalysed by mannose-1-phosphate guanylyltransferase: Caur_2687; mannose-1-phosphate guanylyltransferase / phosphomannomutase: Caur_2960.

[Reaction sequence 3]
(1) GDP-mannose => GDP-4-dehydro-6-deoxy-D-mannose. GDP-mannose <=> GDP-4-dehydro-6-deoxy-D-mannose + H2O (R00888, EC 4.2.1.47). Catalysed by GDPmannose 4,6-dehydratase: Caur_1119.
(2) GDP-4-dehydro-6-deoxy-D-mannose => GDP-6-deoxy-D-mannose. GDP-6-deoxy-D-mannose + NAD+ <=> GDP-4-dehydro-6-deoxy-D-mannose + NADH + H+ (R03397, EC 1.1.1.281). Catalysed by GDP-4-dehydro-6-deoxy-D-mannose reductase: Caur_1970, Caur_2686. Alternatively: GDP-6-deoxy-D-mannose + NADP+ <=> GDP-4-dehydro-6-deoxy-D-mannose + NADPH + H+ (R03399, EC 1.1.1.281). Catalysed by GDP-4-dehydro-6-deoxy-D-mannose reductase: Caur_1970, Caur_2686.

[Reaction sequence 4]
(1) alpha-D-Galactose => alpha-D-Galactose 1-phosphate. ATP + alpha-D-Galactose <=> ADP + alpha-D-Galactose 1-phosphate (R01092, EC 2.7.1.6). Catalysed by galactokinase: Caur_3712.
(2) alpha-D-Galactose 1-phosphate => UDP-alpha-D-galactose. UDP-glucose + alpha-D-Galactose 1-phosphate <=> D-Glucose 1-phosphate + UDP-alpha-D-galactose (R00955, EC 2.7.7.12). Catalysed by UDPglucose--hexose-1-phosphate uridylyltransferase: Caur_2677, Caur_2872.

[Reaction sequence 5]
(1) UDP-glucose => UDP-glucuronate. UDP-glucose + H2O + 2 NAD+ <=> UDP-glucuronate + 2 NADH + 2 H+ (R00286, EC 1.1.1.22). Catalysed by UDPglucose 6-dehydrogenase: Caur_2850.
(2) UDP-glucuronate <=> UDP-D-galacturonate (R01385, EC 5.1.3.6). Catalysed by UDP-glucuronate 4-epimerase: Caur_3255.

[Reaction sequence 6 (genes listed for only part of it)]
(1) D-Fructose 6-phosphate => D-Glucosamine 6-phosphate. L-Glutamine + D-Fructose 6-phosphate <=> L-Glutamate + D-Glucosamine 6-phosphate (R00768, EC 2.6.1.16). Catalysed by glutamine---fructose-6-phosphate transaminase (isomerizing): Caur_0468, Caur_1111.
(2) D-Glucosamine 6-phosphate => alpha-D-Glucosamine 1-phosphate. Reaction R02060. No gene is listed for this step.
(3) alpha-D-Glucosamine 1-phosphate => N-Acetyl-alpha-D-glucosamine 1-phosphate. Acetyl-CoA + alpha-D-Glucosamine 1-phosphate <=> CoA + N-Acetyl-alpha-D-glucosamine 1-phosphate (R05332, EC 2.3.1.157). Catalysed by UDP-N-acetylglucosamine diphosphorylase / glucose-1-phosphate thymidylyltransferase / UDP-N-acetylgalactosamine diphosphorylase / glucosamine-1-phosphate N-acetyltransferase / galactosamine-1-phosphate N-acetyltransferase: Caur_1799.
(4) N-Acetyl-alpha-D-glucosamine 1-phosphate => UDP-N-acetyl-alpha-D-glucosamine. UTP + N-Acetyl-alpha-D-glucosamine 1-phosphate <=> Diphosphate + UDP-N-acetyl-alpha-D-glucosamine (R00416, EC 2.7.7.23). Catalysed by UDP-N-acetylglucosamine diphosphorylase / glucose-1-phosphate thymidylyltransferase / UDP-N-acetylgalactosamine diphosphorylase / glucosamine-1-phosphate N-acetyltransferase / galactosamine-1-phosphate N-acetyltransferase: Caur_1799.
(5) UDP-N-acetyl-alpha-D-glucosamine => UDP-N-acetyl-3-(1-carboxyvinyl)-D-glucosamine. Phosphoenolpyruvate + UDP-N-acetyl-alpha-D-glucosamine <=> UDP-N-acetyl-3-(1-carboxyvinyl)-D-glucosamine + Orthophosphate (R00660, EC 2.5.1.7). Catalysed by UDP-N-acetylglucosamine 1-carboxyvinyltransferase: Caur_1905.
(6) UDP-N-acetyl-3-(1-carboxyvinyl)-D-glucosamine => UDP-N-acetylmuramate. UDP-N-acetylmuramate + NAD+ <=> UDP-N-acetyl-3-(1-carboxyvinyl)-D-glucosamine + NADH + H+ (R03191, EC 1.3.1.98). Catalysed by UDP-N-acetylmuramate dehydrogenase: Caur_0752. Alternatively: UDP-N-acetylmuramate + NADP+ <=> UDP-N-acetyl-3-(1-carboxyvinyl)-D-glucosamine + NADPH + H+ (R03192, EC 1.3.1.98). Catalysed by UDP-N-acetylmuramate dehydrogenase: Caur_0752.

[Reaction sequence 7 (genes listed for only part of it)]
(1) Sedoheptulose 7-phosphate <=> D-glycero-beta-D-manno-Heptose 7-phosphate (R05645, EC 5.3.1.28). Catalysed by D-sedoheptulose 7-phosphate isomerase: Caur_0279, Caur_3788.
(2) D-glycero-beta-D-manno-Heptose 7-phosphate => D-glycero-beta-D-manno-Heptose 1,7-bisphosphate. ATP + D-glycero-beta-D-manno-Heptose 7-phosphate <=> ADP + D-glycero-beta-D-manno-Heptose 1,7-bisphosphate (R05646, EC 2.7.1.167). Catalysed by D-glycero-beta-D-manno-heptose-7-phosphate kinase: Caur_2356.
(3) D-glycero-beta-D-manno-Heptose 1,7-bisphosphate => D-glycero-beta-D-manno-Heptose 1-phosphate. D-glycero-beta-D-manno-Heptose 1,7-bisphosphate + H2O <=> D-glycero-beta-D-manno-Heptose 1-phosphate + Orthophosphate (R05647, EC 3.1.3.82). Catalysed by D-glycero-D-manno-heptose 1,7-bisphosphate phosphatase: Caur_3751.
(4) D-glycero-beta-D-manno-Heptose 1-phosphate => ADP-D-glycero-beta-D-manno-heptose. ATP + D-glycero-beta-D-manno-Heptose 1-phosphate <=> Diphosphate + ADP-D-glycero-beta-D-manno-heptose (R05644, EC 2.7.7.70). Catalysed by D-glycero-beta-D-manno-heptose 1-phosphate adenylyltransferase: Caur_2177.
(5) ADP-D-glycero-beta-D-manno-heptose => ADP-L-glycero-beta-D-manno-heptose. Reaction R05176. No gene is listed for this step.

[Reaction sequence 8 (genes listed for only part of it)]
(1) Sedoheptulose 7-phosphate <=> D-glycero-alpha-D-manno-Heptose 7-phosphate (R09769, EC 5.3.1.28). Catalysed by D-sedoheptulose 7-phosphate isomerase: Caur_0279, Caur_3788.
(2) D-glycero-alpha-D-manno-Heptose 7-phosphate => D-glycero-alpha-D-manno-Heptose 1,7-bisphosphate. D-glycero-alpha-D-manno-Heptose 7-phosphate + ATP <=> D-glycero-alpha-D-manno-Heptose 1,7-bisphosphate + ADP (R09770, EC 2.7.1.168). Catalysed by D-glycero-alpha-D-manno-heptose-7-phosphate kinase: Caur_3438, Caur_3750.
(3) D-glycero-alpha-D-manno-Heptose 1,7-bisphosphate => D-glycero-alpha-D-manno-Heptose 1-phosphate. D-glycero-alpha-D-manno-Heptose 1,7-bisphosphate + H2O <=> D-glycero-alpha-D-manno-Heptose 1-phosphate + Orthophosphate (R09771, EC 3.1.3.83). Catalysed by D-glycero-D-manno-heptose 1,7-bisphosphate phosphatase: Caur_3751.
(4) D-glycero-alpha-D-manno-Heptose 1-phosphate => GDP-D-glycero-alpha-D-manno-heptose. Reaction R09772. No gene is listed for this step.

[Reaction sequence 9 (genes listed for only part of it)]
(1) D-Fructose 6-phosphate => D-Glucosamine 6-phosphate. Reaction R00768 (Caur_0468, Caur_1111), as in step 1 of reaction sequence 6.
(2) D-Glucosamine 6-phosphate <=> D-Galactosamine 6-phosphate. Reaction R12220. No gene is listed for this step.
(3) D-Galactosamine 6-phosphate => alpha-D-Galactosamine 1-phosphate. Reaction R12221. No gene is listed for this step.
(4) alpha-D-Galactosamine 1-phosphate => N-Acetyl-alpha-D-galactosamine 1-phosphate. Acetyl-CoA + alpha-D-Galactosamine 1-phosphate <=> CoA + N-Acetyl-alpha-D-galactosamine 1-phosphate (R12242, EC 2.3.1.276). Catalysed by UDP-N-acetylglucosamine diphosphorylase / glucose-1-phosphate thymidylyltransferase / UDP-N-acetylgalactosamine diphosphorylase / glucosamine-1-phosphate N-acetyltransferase / galactosamine-1-phosphate N-acetyltransferase: Caur_1799.
(5) N-Acetyl-alpha-D-galactosamine 1-phosphate => UDP-N-acetyl-D-galactosamine. UTP + N-Acetyl-alpha-D-galactosamine 1-phosphate <=> Diphosphate + UDP-N-acetyl-D-galactosamine (R10183, EC 2.7.7.83). Catalysed by UDP-N-acetylglucosamine diphosphorylase / glucose-1-phosphate thymidylyltransferase / UDP-N-acetylgalactosamine diphosphorylase / glucosamine-1-phosphate N-acetyltransferase / galactosamine-1-phosphate N-acetyltransferase: Caur_1799.

[Reaction sequence 10 (genes listed for only part of it)]
(1) alpha-D-Glucose => alpha-D-Glucose 6-phosphate. ATP + alpha-D-Glucose <=> ADP + alpha-D-Glucose 6-phosphate (R01786, EC 2.7.1.2). Catalysed by glucokinase: Caur_3196.
(2) alpha-D-Glucose 6-phosphate => D-Glucose 1-phosphate. D-Glucose 1-phosphate <=> alpha-D-Glucose 6-phosphate (R00959, EC 5.4.2.2). Catalysed by phosphomannomutase / phosphoglucomutase: Caur_1516.
(3) D-Glucose 1-phosphate => UDP-glucose. Reaction R00289. No gene is listed for this step.

[Further reactions]
- D-Glucose 1-phosphate => CDP-glucose. CTP + D-Glucose 1-phosphate <=> Diphosphate + CDP-glucose (R00956, EC 2.7.7.33). Catalysed by glucose-1-phosphate cytidylyltransferase: Caur_1216.
- CDP-3,6-dideoxy-D-glucose <=> CDP-3,6-dideoxy-D-mannose (R04266, EC 5.1.3.10). Catalysed by CDP-paratose 2-epimerase: Caur_1745.
- UDP-N-acetyl-alpha-D-glucosamine => UDP-N-acetyl-2-amino-2-deoxy-D-glucuronate. UDP-N-acetyl-alpha-D-glucosamine + 2 NAD+ + H2O <=> UDP-N-acetyl-2-amino-2-deoxy-D-glucuronate + 2 NADH + 2 H+ (R00421, EC 1.1.1.136). Catalysed by UDP-N-acetyl-D-glucosamine dehydrogenase: Caur_2110.
- UDP-2-acetamido-3-amino-2,3-dideoxy-alpha-D-glucuronate => UDP-2,3-diacetamido-2,3-dideoxy-alpha-D-glucuronate. Acetyl-CoA + UDP-2-acetamido-3-amino-2,3-dideoxy-alpha-D-glucuronate <=> CoA + UDP-2,3-diacetamido-2,3-dideoxy-alpha-D-glucuronate (R10100, EC 2.3.1.201). Catalysed by UDP-2-acetamido-3-amino-2,3-dideoxy-glucuronate N-acetyltransferase: Caur_3908.
- GDP-4-dehydro-6-deoxy-D-mannose => GDP-L-fucose. GDP-L-fucose + NADP+ <=> GDP-4-dehydro-6-deoxy-D-mannose + NADPH + H+ (R05692, EC 1.1.1.271). Catalysed by GDP-L-fucose synthase: Caur_2121.
- UDP-N-acetyl-alpha-D-glucosamine <=> UDP-N-acetyl-D-mannosamine (R00420, EC 5.1.3.14). Catalysed by UDP-N-acetylglucosamine 2-epimerase (non-hydrolysing): Caur_3777.
- UDP-glucose <=> UDP-alpha-D-galactose (R00291, EC 5.1.3.2). Catalysed by UDP-glucose 4-epimerase: Caur_0059, Caur_1223.
- D-Glucose 1-phosphate => ADP-glucose. ATP + D-Glucose 1-phosphate <=> Diphosphate + ADP-glucose (R00948, EC 2.7.7.27). Catalysed by glucose-1-phosphate adenylyltransferase: Caur_2522, Caur_2523.
- alpha-D-Glucose 6-phosphate <=> D-Fructose 6-phosphate (R13199, EC 5.3.1.9). Catalysed by glucose-6-phosphate isomerase: Caur_2179.
- D-Fructose => D-Fructose 6-phosphate. ATP + D-Fructose <=> ADP + D-Fructose 6-phosphate (R00760, EC 2.7.1.4). Catalysed by fructokinase: Caur_0575.

The pathway described above: Biosynthesis of nucleotide sugars - Chloroflexus aurantiacus
KEGG pathway cau01250
Class: Pathway map

[Modules complete in this genome]
- UDP-Gal biosynthesis, Gal => UDP-Gal (M00554)
- dTDP-L-Rha biosynthesis, Glc-1P => dTDP-L-Rha (M00793)
- GDP-L-Fuc biosynthesis, GDP-Man => GDP-L-Fuc (M01016)
- UDP-GlcA/GalA biosynthesis, UDP-Glc => UDP-GlcA => UDP-GalA (M00999)
- GDP-Man biosynthesis, Fru-6P => GDP-Man (M01000)
- GDP-D-Rha biosynthesis, GDP-Man => GDP-D-Rha (M01018)
